Transport, extracellular in Escherichia coli str. K-12 substr. MG1655
Subsystem of e_coli_core_UB_50 (brsynth/AMN_refactor), a genome-scale metabolic model of Escherichia coli str. K-12 substr. MG1655. It holds 20 reactions and 13 genes.
The model file names no subsystems; reactions are grouped by the subsystem or pathway that their identifiers have in BiGG, VMH, KEGG or MetaCyc, so a group may be only a fragment of its pathway.

reaction | equation | compartment | EC | gene rule | PMID
2 oxoglutarate reversible transport via symport | 2-Oxoglutarate [extracellular space] + H+ [extracellular space] -> 2-Oxoglutarate [cytosol] + H+ [cytosol] | several | - | kgtP | -
Phosphate reversible transport via symport | H+ [extracellular space] + Phosphate [extracellular space] -> H+ [cytosol] + Phosphate [cytosol] | several | - | pitB or pitA | -
Acetaldehyde reversible transport | Acetaldehyde [extracellular space] -> Acetaldehyde [cytosol] | several | - | none (spontaneous) | -
Pyruvate transport in via proton symport | H+ [extracellular space] + Pyruvate [extracellular space] -> H+ [cytosol] + Pyruvate [cytosol] | several | - | - | -
CO2 transporter via diffusion | CO2 [extracellular space] -> CO2 [cytosol] | several | - | none (spontaneous) | -
Succinate transport via proton symport (2 H) | 2 H+ [extracellular space] + Succinate [extracellular space] -> 2 H+ [cytosol] + Succinate [cytosol] | several | - | dctA | -
D lactate transport via proton symport | H+ [extracellular space] + D-Lactate [extracellular space] -> H+ [cytosol] + D-Lactate [cytosol] | several | - | glcA or lldP | -
Fructose transport via PEP:Pyr PTS (f6p generating) | D-Fructose [extracellular space] + Phosphoenolpyruvate [cytosol] -> D-Fructose 6-phosphate [cytosol] + Pyruvate [cytosol] | several | - | manX and manY and manZ and ptsH and ptsI | -
Fumarate transport via proton symport (2 H) | Fumarate [extracellular space] + 2 H+ [extracellular space] -> Fumarate [cytosol] + 2 H+ [cytosol] | several | - | dctA | -
H2O transport via diffusion | H2O [extracellular space] -> H2O [cytosol] | several | - | aqpZ (can also be spontaneous) | -
Malate transport via proton symport (2 H) | 2 H+ [extracellular space] + L-Malate [extracellular space] -> 2 H+ [cytosol] + L-Malate [cytosol] | several | - | dctA | -
Ammonia reversible transport | Ammonium [extracellular space] -> Ammonium [cytosol] | several | - | amtB (can also be spontaneous) | -
O2 transport  diffusion | O2 [extracellular space] -> O2 [cytosol] | several | - | none (spontaneous) | -
Acetate reversible transport via proton symport | Acetate [cytosol] + H+ [cytosol] -> Acetate [extracellular space] + H+ [extracellular space] | several | - | - | -
CO2 transporter via diffusion | CO2 [cytosol] -> CO2 [extracellular space] | several | - | - | -
Formate transport via diffusion | Formate [cytosol] -> Formate [extracellular space] | several | - | - | -
H2O transport via diffusion | H2O [cytosol] -> H2O [extracellular space] | several | - | - | -
Ammonia reversible transport | Ammonium [cytosol] -> Ammonium [extracellular space] | several | - | - | -
Ethanol reversible transport via proton symport | Ethanol [extracellular space] + H+ [extracellular space] -> Ethanol [cytosol] + H+ [cytosol] | several | - | - | -
Ethanol reversible transport via proton symport | Ethanol [cytosol] + H+ [cytosol] -> Ethanol [extracellular space] + H+ [extracellular space] | several | - | - | -